One subsystem of AGORA 1.03 Clostridium methoxybenzovorans SR3, a genome-scale metabolic model of Clostridium methoxybenzovorans SR3: 29 reactions and 35 genes.

reaction | equation | compartment | EC | gene rule | PMID
(R)-2,3-Dihydroxy-3-methylpentanoate:NADP+ oxidoreductase | (R)-2,3-Dihydroxy-3-methylpentanoate + NADP+ ⇌ (R)-3-Hydroxy-3-methyl-2-oxopentanoate + H+ + NADPH | cytosol | - | g.209093.CDS.3050 or g.209093.CDS.3050 | -
(S)-2-Aceto-2-hydroxybutanoate isomerase | (S)-2-Aceto-2-hydroxybutanoate ⇌ (R)-3-Hydroxy-3-methyl-2-oxopentanoate | cytosol | - | g.209093.CDS.3050 or g.209093.CDS.3050 | -
dihydroxy-acid dehydratase (2,3-dihydroxy-3-methylbutanoate) | (R)-2,3-Dihydroxy-3-methylbutanoate → 3-methyl-2-oxobutanoate + H2O | cytosol | 4.2.1.9 | g.209093.CDS.6550 or g.209093.CDS.2570 or g.209093.CDS.1594 or g.209093.CDS.1900 or g.209093.CDS.1548 or g.209093.CDS.5878 or g.209093.CDS.3364 | -
3-methyl-2-oxobutanoate synthase | 3-Carboxy-3-hydroxy-4-methylpentanoate + CoA + H+ ⇌ 3-methyl-2-oxobutanoate + Acetyl-CoA + H2O | cytosol | - | g.209093.CDS.5069 or g.209093.CDS.1092 | -
2-oxoisovalerate dehydrogenase (acylating; 3-methyl-2-oxobutanoate) | 3-methyl-2-oxobutanoate + CoA + NAD+ → CO2 + isobutyryl-CoA(4-) + NADH | cytosol | 1.2.1.25 | - | -
acyl-CoA dehydrogenase (Isobutiryl-CoA) | 2 isobutyryl-CoA(4-) + O2 → 2 2-Methylprop-2-enoyl-CoA + 2 H2O | cytosol | 1.3.99.2 | g.209093.CDS.90 or g.209093.CDS.1061 or g.209093.CDS.1265 or g.209093.CDS.168 | -
Valine Transaminase | 2-Oxoglutarate + L-valine ⇌ 3-methyl-2-oxobutanoate + L-glutamate(1-) | cytosol | 2.6.1.42, 2.6.1.6 | g.209093.CDS.2932 or g.209093.CDS.458 | -
Isoleucine Transaminase | 2-Oxoglutarate + L-isoleucine ⇌ 3-methyl-2-oxopentanoate + L-glutamate(1-) | cytosol | 2.6.1.42 | g.209093.CDS.2932 or g.209093.CDS.458 | -
2-oxoisovalerate dehydrogenase (acylating; 3-methyl-2-oxopentanoate) | 3-methyl-2-oxopentanoate + CoA + NAD+ → 2-methylbutanoyl-CoA(4-) + CO2 + NADH | cytosol | 1.2.1, 1.2.1.25 | unknown gene | -
(S)-2-methylbutanoyl-CoA:oxygen 2,3-oxidoreductase | 2 2-methylbutanoyl-CoA(4-) + O2 → 2 2-methylcrotonoyl-CoA(4-) + 2 H2O | cytosol | 1.3.99.2 | g.209093.CDS.168 or g.209093.CDS.90 or g.209093.CDS.1061 or g.209093.CDS.1265 | -
Leucine Transaminase | 2-Oxoglutarate + L-leucine ⇌ 4-methyl-2-oxopentanoate + L-glutamate(1-) | cytosol | 2.6.1.42, 2.6.1.6, 2.6.1.67 | g.209093.CDS.458 or g.209093.CDS.2932 | -
2-oxoisovalerate dehydrogenase (acylating; 4-methyl-2-oxopentaoate) | 4-methyl-2-oxopentanoate + CoA + NAD+ ⇌ CO2 + Isovaleryl-CoA + NADH | cytosol | 1.2.1, 1.2.1.25 | unknown gene | -
Dihydroxy-acid dehydratase (2,3-dihydroxy-3-methylpentanoate) | (R)-2,3-Dihydroxy-3-methylpentanoate → 3-methyl-2-oxopentanoate + H2O | cytosol | 4.2.1.9 | g.209093.CDS.6550 or g.209093.CDS.1594 or g.209093.CDS.2570 or g.209093.CDS.3364 or g.209093.CDS.5878 or g.209093.CDS.1900 or g.209093.CDS.1548 | -
3 hydroxyisobutyrate dehydrogenase | 3-hydroxy-2-methylpropanoate + NAD+ → 2-methyl-3-oxopropanoate + H+ + NADH | cytosol | - | g.209093.CDS.86 | -
methylmalonate-semialdehyde dehydrogenase | 2-methyl-3-oxopropanoate + CoA + NAD+ → CO2 + NADH + Propanoyl-CoA | cytosol | 1.2.1.27 | g.209093.CDS.3723 or g.209093.CDS.2057 | -
3-isopropylmalate dehydrogenase (EC 1.1.1.85) | 3-Carboxy-2-hydroxy-4-methylpentanoate + NAD+ ⇌ 3-Carboxy-4-methyl-2-oxopentanoate + H+ + NADH | cytosol | - | g.209093.CDS.6042 or g.209093.CDS.6042 | -
2-Oxo-4-methyl-3-carboxypentanoate decarboxylation | 3-Carboxy-4-methyl-2-oxopentanoate + H+ → 4-methyl-2-oxopentanoate + CO2 | cytosol | 1.1.1.85 | g.209093.CDS.6042 | -
3-isopropylmalate dehydratase | 3-Carboxy-2-hydroxy-4-methylpentanoate ⇌ 2-Isopropylmaleate + H2O | cytosol | 4.2.1.33 | (g.209093.CDS.5168 or g.209093.CDS.3686 or g.209093.CDS.5754 or g.209093.CDS.6116 or g.209093.CDS.5282) or (g.209093.CDS.6489 or g.209093.CDS.3285 or g.209093.CDS.5232 or g.209093.CDS.5576) or ((g.209093.CDS.5168 or g.209093.CDS.3686 or g.209093.CDS.5754 or g.209093.CDS.6116 or g.209093.CDS.5282) and (g.209093.CDS.3285 or g.209093.CDS.6489 or g.209093.CDS.5232 or g.209093.CDS.5576)) | -
2-isopropylmalate hydratase | 2-Isopropylmaleate + H2O ⇌ 3-Carboxy-3-hydroxy-4-methylpentanoate | cytosol | 4.2.1.33 | (g.209093.CDS.5754 or g.209093.CDS.3686 or g.209093.CDS.5168 or g.209093.CDS.6116 or g.209093.CDS.5282) or (g.209093.CDS.5576 or g.209093.CDS.5232 or g.209093.CDS.6489 or g.209093.CDS.3285) or ((g.209093.CDS.6116 or g.209093.CDS.5282 or g.209093.CDS.3686 or g.209093.CDS.5168 or g.209093.CDS.5754) and (g.209093.CDS.3285 or g.209093.CDS.6489 or g.209093.CDS.5576 or g.209093.CDS.5232)) | -
ketol-acid reductoisomerase (2,3-dihydroxy-3-methylbutanoate) | (R)-2,3-Dihydroxy-3-methylbutanoate + NADP+ ⇌ (S)-2-Acetolactate + H+ + NADPH | cytosol | 1.1.1.383, 1.1.1.86 | g.209093.CDS.3050 or g.209093.CDS.3050 | -
2-Acetolactate pyruvate-lyase (carboxylating) | (S)-2-Acetolactate + Thiamine diphosphate ⇌ Hydroxy ethyl Thiamin diphosphate + pyruvate | cytosol | 2.2.1.6 | g.209093.CDS.3237 and (g.209093.CDS.6828 or g.209093.CDS.3129) | -
(S)-2-Aceto-2-hydroxybutanoate pyruvate-lyase (carboxylating) | 2-Oxobutanoate + Hydroxy ethyl Thiamin diphosphate ⇌ (S)-2-Aceto-2-hydroxybutanoate + Thiamine diphosphate | cytosol | - | (g.209093.CDS.6828 or g.209093.CDS.3129) and g.209093.CDS.3237 | -
pyruvatethiamin diphosphate acetaldehydetransferase | H+ + pyruvate + Thiamine diphosphate → CO2 + Hydroxy ethyl Thiamin diphosphate | cytosol | - | g.209093.CDS.3237 and (g.209093.CDS.6828 or g.209093.CDS.3129) | -
(S)-2-Acetolactate isomerase | (S)-2-Acetolactate ⇌ 2-Oxo-3-hydroxyisovalerate | cytosol | - | g.209093.CDS.3050 | -
ketol-acid reductoisomerase (2,3-dihydroxy-3-methylbutanoate) | (R)-2,3-Dihydroxy-3-methylbutanoate + NADP+ ⇌ 2-Oxo-3-hydroxyisovalerate + H+ + NADPH | cytosol | - | g.209093.CDS.3050 or g.209093.CDS.3050 | -
2-Methylacetyl-CoA thiolase | 2-methylacetoacetyl-CoA(4-) + CoA → Acetyl-CoA + Propanoyl-CoA | cytosol | 2.3.1.16, 2.3.1.9 | g.209093.CDS.579 | -
Methylcrotonyl-CoA carboxylase | 3-methylbut-2-enoyl-CoA(4-) + ATP + Bicarbonate ⇌ trans-3-methylglutaconyl-CoA(5-) + ADP + H+ + phosphate | cytosol | - | g.209093.CDS.4359 | -
methylmalonate-semialdehyde dehydrogenase (propanol) | CoA + NAD+ + Propanal → H+ + NADH + Propanoyl-CoA | cytosol | 1.2.1.87 | g.209093.CDS.3397 | -
methylmalonate-semialdehyde dehydrogenase (malonic semialdehyde) | CoA + 3-oxopropanoate + NAD+ → Acetyl-CoA + CO2 + NADH | cytosol | 1.2.1, 1.2.1.18, 1.2.1.27 | g.209093.CDS.2057 or g.209093.CDS.3723 | -

Genes: g.209093.CDS.3050, g.209093.CDS.5069, g.209093.CDS.1092, g.209093.CDS.6828, g.209093.CDS.3129, g.209093.CDS.3237, g.209093.CDS.168, g.209093.CDS.90, g.209093.CDS.1061, g.209093.CDS.1265, g.209093.CDS.6550, g.209093.CDS.2570, g.209093.CDS.1594, g.209093.CDS.1900, g.209093.CDS.1548, g.209093.CDS.5878, g.209093.CDS.3364, g.209093.CDS.86, g.209093.CDS.2932, g.209093.CDS.458, g.209093.CDS.6042, g.209093.CDS.5168, g.209093.CDS.3686, g.209093.CDS.5754, g.209093.CDS.6116, g.209093.CDS.5282, g.209093.CDS.6489, g.209093.CDS.3285, g.209093.CDS.5232, g.209093.CDS.5576, g.209093.CDS.579, g.209093.CDS.4359, g.209093.CDS.3723, g.209093.CDS.2057, g.209093.CDS.3397

Subsystem: Valine, leucine, and isoleucine metabolism